722438.5 (emmamglass/Bacterial_Pathogens_GENRE_Database): Methane metabolism
Organism: Mycoplasmoides pneumoniae FH
5 reactions and 6 genes.
The model file names no subsystems; reactions are grouped by the subsystem or pathway that their identifiers have in BiGG, VMH, KEGG or MetaCyc, so a group may be only a fragment of its pathway.
Gene identifiers with a prefix, such as mpm:MPNA0250, appear to be sequence matches in KEGG and can belong to other species.

- Glyceraldehyde3-phosphate + Glycerone-phosphate ⇌ D-fructose-1,6-bisphosphate in the cytosol. Fructose-Bisphosphate Aldolase, Putative (EC 4.1.2.13), encoded by mpm:MPNA0250.
- D-fructose-6-phosphate + ATP ⇌ ADP + H+ + D-fructose-1,6-bisphosphate in the cytosol. Phosphofructokinase (EC 2.7.1.11), encoded by mpn:MPN302.
- S-(Hydroxymethyl)glutathione + NAD ⇌ S-Formylglutathione + NADH + H+ in the cytosol. RXN-2962 (EC 1.-.-.-, 1.1.1.284), encoded by phb:HYN04_09505.
- H4MPT + L-Serine ⇌ 5,10-Methylenetetrahydromethanopterin + H2O + Glycine in the cytosol. 5,10-methylenetetrahydromethanopterin:glycine hydroxymethyltransferase (EC 2.1.2.-, 2.1.2.1), encoded by mpm:MPNA5760.
- Coenzyme F420 + ATP + L-Glutamate → 5-O-({[(2S)-1-{[(1S)-1-carboxylato-4-{[(1S)-1-carboxylato-4-{[(1S)-1,3-dicarboxylatopropyl]amino}-4-oxobutyl]amino}-4-oxobutyl]amino}-1-oxopropan-2-yl]oxy}phosphinato)-1-deoxy-1-(8-hydroxy-2,4-dioxo-2H-pyrimido[4,5-b]quinolin-3-id-10(4H)-yl)-D-ribitol + ADP + Phosphate + H+ in the cytosol. L-glutamate:coenzyme gamma-F420-2 (ADP-forming) (EC 6.3.2.32), encoded by pbut:DTO10_04465 or anr:Ana3638_16390.